Nitrogen cycle - Horticoccus luteus
KEGG pathway ole01310
Organism: Horticoccus luteus (Prokaryotes > Bacteria > Verrucomicrobiota > Horticoccus)
Projected from a reference pathway through KEGG orthologs, so not all of it need apply to this organism.
Class: Pathway map

[Denitrification, nitrate => nitrogen (module M00529, partly present)]
Step 1: Nitrate => Nitrite. Reaction R00798. No gene is listed for this step.
Step 2: Nitrite => Nitric oxide. Nitric oxide + H2O + Ferricytochrome c <=> Nitrite + Ferrocytochrome c + H+ (R00783, EC 1.7.2.1). Catalysed by nitrite reductase (NO-forming): nirK (K0B96_15965). Alternatively: Nitric oxide + H2O + Oxidized azurin <=> Nitrite + Reduced azurin + H+ (R00785, EC 1.7.2.1). Catalysed by nitrite reductase (NO-forming): nirK.
Step 3: Nitric oxide => Nitrous oxide. Reaction R00294. No gene is listed for this step.
Step 4: Nitrous oxide => Nitrogen. Nitrogen + 2 Ferricytochrome c + H2O <=> Nitrous oxide + 2 Ferrocytochrome c + 2 H+ (R02804, EC 1.7.2.4). Catalysed by nitrous-oxide reductase: nosZ (K0B96_16410).
